One subsystem of outputC (diCenzo-GC/Tn-Core), a genome-scale metabolic model of an organism or community that the file does not name: 9 reactions and 5 genes.
The model file names no subsystems; reactions are grouped by the subsystem or pathway that their identifiers have in BiGG, VMH, KEGG or MetaCyc, so a group may be only a fragment of its pathway.

reaction | equation | compartment | EC | gene rule | PMID
5-amino-6-(5-phosphoribitylamino)uracil:NADP+ 1'-oxidoreductase | NADP + 5-Amino-6--5-phosphoribitylaminouracil ⇌ H+ + NADPH + 5-Amino-6--5-phosphoribosylaminouracil | cytosol | 1.1.1.193 | smc01772 | -
GTP 7,8-8,9-dihydrolase (pyrophosphate-forming) | 3 H2O + GTP → H+ + PPi + Formate + 2,5-Diamino-6-(5'-phosphoribosylamino)-4-pyrimidineone | cytosol | 3.5.4.25 | smc00008 | -
2,5-Diamino-6-hydroxy-4-(5-phosphoribosylamino)-pyrimidine | H+ + H2O + 2,5-Diamino-6-(5'-phosphoribosylamino)-4-pyrimidineone → NH3 + 5-Amino-6--5-phosphoribosylaminouracil | cytosol | 3.5.4.26 | smc01772 and smc01772 | -
3,4-Dihydroxy-2-butanone 4-phosphate synthase | D-Ribulose5-phosphate → H+ + Formate + 3-4-dihydroxy-2-butanone4-phosphate | cytosol | 4.1.99.12 | smc00008 and smc00008 | -
6,7-Dimethyl-8-(1-D-ribityl)lumazine:6,7-dimethyl-8-(1-D-ribityl) | 4--1-D-Ribitylamino-5-aminouracil + 3-4-dihydroxy-2-butanone4-phosphate ⇌ H+ + 2 H2O + Phosphate + 6-7-Dimethyl-8--1-D-ribityllumazine | cytosol | 2.5.1.78 | smc01777 | -
6,7-Dimethyl-8-(1-D-ribityl)lumazine:6,7-dimethyl-8-(1-D-ribityl) | 2 6-7-Dimethyl-8--1-D-ribityllumazine → Riboflavin + 4--1-D-Ribitylamino-5-aminouracil | cytosol | 2.5.1.9 | smc01773 | -
ATP:riboflavin 5'-phosphotransferase | ATP + Riboflavin ⇌ ADP + FMN | cytosol | 2.7.1.26 | smc00909 and smc00909 | -
ATP:FMN adenylyltransferase | ATP + FMN → PPi + FAD | cytosol | 2.7.7.2 | smc00909 and smc00909 | -
pyrimidine phosphatase | H2O + 5-Amino-6--5-phosphoribitylaminouracil → H+ + Phosphate + 4--1-D-Ribitylamino-5-aminouracil | cytosol | 3.1.3.-, 3.1.3.104 | unknown gene | -

Genes: smc01772, smc00909, smc00008, smc01777, smc01773

Subsystem: Riboflavin metabolism